D-Glutamine and D-glutamate metabolism in Staphylococcus lugdunensis (strain N920143)
Subsystem of Path2Models BMID000000142318, a genome-scale metabolic model of Staphylococcus lugdunensis (strain N920143). It holds 6 reactions and 7 genes.
The model assigns no subsystems; reactions are grouped by the KEGG pathway of their KEGG reaction, so a group may be only a fragment of its pathway. Arrows are two-way because the pipeline did not curate directions.

1. UDP-N-acetylmuramoyl-L-alanine:D-glutamate ligase(ADP-forming) (MNXR5205_i), EC 6.3.2.9
   H(+) + ADP + phosphate + UDP-N-acetylmuramoyl-L-alanyl-D-glutamate(4-) <-> UDP-N-acetylmuramoyl-L-alaninate(3-) + ATP + D-glutamate  (intracellular)
   Genes: SLUG_17170

2. glutamate racemase (MNXR31606_i), EC 5.1.1.3
   L-glutamate <-> D-glutamate  (intracellular)
   Genes: SLUG_17280

3. UDP-N-acetylmuramate:L-alanine ligase (ADP-forming) (MNXR55986_i), EC 6.3.2.8
   H(+) + UDP-N-acetylmuramoyl-L-alaninate(3-) + ADP + phosphate <-> ATP + L-alanine zwitterion + UDP-N-acetyl-alpha-D-muramate  (intracellular)
   Genes: SLUG_11880

4. L-Glutamine amidohydrolase (MNXR32746_i), EC 1.4.1.13, 1.4.7.1, 3.5.1.2, 3.5.1.38, 4.3.3.6, 6.3.5.4, 6.3.5.5
   H2O + L-glutamine zwitterion <-> NH4(+) + L-glutamate  (intracellular)
   Genes: SLUG_15850

5. L-glutamate:NAD+ oxidoreductase (deaminating) (MNXR32818_i), EC 1.4.1.2, 1.4.1.3, 1.4.1.4
   H2O + NAD(+) + L-glutamate <-> H(+) + NADH(2-) + NH4(+) + 2-oxoglutarate  (intracellular)
   Genes: SLUG_18950 or SLUG_23380 or SLUG_23390

6. L-Glutamate:NADP+ oxidoreductase (deaminating) (MNXR33333_i), EC 1.4.1.13, 1.4.1.2, 1.4.1.3, 1.4.1.4
   H2O + NADP(+) + L-glutamate <-> H(+) + NH4(+) + 2-oxoglutarate + NADPH  (intracellular)
   Genes: SLUG_18950 or SLUG_23380 or SLUG_23390

Genes: SLUG_18950, SLUG_23380, SLUG_23390, SLUG_11880, SLUG_17170, SLUG_17280, SLUG_15850